AGORA2 Salmonella enterica subsp enterica serovar Kentucky str CVM29188: Terpenoid backbone biosynthesis
Organism: Salmonella enterica subsp enterica serovar Kentucky str CVM29188
19 reactions and 18 genes.

1. 1-deoxy-D-xylulose 5-phosphate synthase, EC 4.1.3.37
   Glyceraldehyde 3-phosphate + proton + Pyruvate -> Carbon dioxide + 1-deoxy-D-xylulose 5-phosphate  (cytosol)
   Genes: 439842.1.4852.peg

2. 1-deoxy-D-xylulose reductoisomerase, reversible, EC 1.1.1.267
   1-deoxy-D-xylulose 5-phosphate + proton + Nicotinamide adenine dinucleotide phosphate - reduced <-> 2-C-methyl-D-erythritol 4-phosphate + Nicotinamide adenine dinucleotide phosphate  (cytosol)
   Genes: SEKA_RS27125 or WP_000811905.1

3. 2-C-methyl-D-erythritol 4-phosphate cytidylyltransferase, EC 2.7.7.60
   2-C-methyl-D-erythritol 4-phosphate + CTP + proton -> 4-(cytidine 5-diphospho)-2-C-methyl-D-erythritol + Diphosphate  (cytosol)
   Genes: SEKA_RS18140 or WP_000741653.1

4. 4-(cytidine 5-diphospho)-2-C-methyl-D-erythritol kinase, EC 2.7.1.148
   4-(cytidine 5-diphospho)-2-C-methyl-D-erythritol + ATP -> 2-phospho-4-(cytidine 5-diphospho)-2-C-methyl-D-erythritol + ADP + proton  (cytosol)
   Genes: SEKA_RS13010

5. 2-C-methyl-D-erythritol 2,4-cyclodiphosphate synthase, EC 4.6.1.12
   2-phospho-4-(cytidine 5-diphospho)-2-C-methyl-D-erythritol -> 2-C-methyl-D-erythritol 2,4-cyclodiphosphate + CMP  (cytosol)
   Genes: WP_001219245.1 or SEKA_RS18135

6. 2C-methyl-D-erythritol 2,4 cyclodiphosphate dehydratase, EC 1.17.7.1
   2-C-methyl-D-erythritol 2,4-cyclodiphosphate + Nicotinamide adenine dinucleotide - reduced -> 1-hydroxy-2-methyl-2-(E)-butenyl 4-diphosphate + Water + Nicotinamide adenine dinucleotide  (cytosol)
   Genes: SEKA_RS16775

7. 1-hydroxy-2-methyl-2-(E)-butenyl 4-diphosphate reductase (dmpp), EC 1.17.1.2
   1-hydroxy-2-methyl-2-(E)-butenyl 4-diphosphate + proton + Nicotinamide adenine dinucleotide - reduced -> Dimethylallyl diphosphate + Water + Nicotinamide adenine dinucleotide  (cytosol)
   Genes: WP_001166428.1 or SEKA_RS26210

8. Dimethylallyl-diphosphate:aspulvinone-E dimethylallyltransferase
   Aspulvinone E + 2 Dimethylallyl diphosphate <-> Aspulvinone H + 2 Diphosphate  (cytosol)
   Genes: SEKA_RS24330

9. 4-hydroxy-3-methylbut-2-enyl diphosphate reductase (NADP), reversible, EC 1.17.1.2
   1-hydroxy-2-methyl-2-(E)-butenyl 4-diphosphate + proton + Nicotinamide adenine dinucleotide phosphate - reduced <-> Dimethylallyl diphosphate + Water + Nicotinamide adenine dinucleotide phosphate  (cytosol)
   Genes: WP_001166428.1 or SEKA_RS26210

10. dimethylallyl-diphosphate:leachianone-G 2-dimethylallyltransferase
   Dimethylallyl diphosphate + Leachianone G <-> Diphosphate + Sophoraflavanone G  (cytosol)
   Genes: SEKA_RS24955

11. dimethylallyl-diphosphate:naringenin 8-dimethylallyltransferase
   Dimethylallyl diphosphate + Naringenin <-> Flavaprenin + Diphosphate  (cytosol)
   Genes: WP_000139639.1 or SEKA_RS23690

12. 1-hydroxy-2-methyl-2-(E)-butenyl 4-diphosphate reductase (ipdp), EC 1.17.1.2
   1-hydroxy-2-methyl-2-(E)-butenyl 4-diphosphate + proton + Nicotinamide adenine dinucleotide - reduced -> Water + Isopentenyl diphosphate + Nicotinamide adenine dinucleotide  (cytosol)
   Genes: WP_001166428.1 or SEKA_RS26210

13. geranylgeranyltranstransferase, EC 2.5.1.81
   2-trans,6-trans,10-trans-geranylgeranyl diphosphate(3-) + Isopentenyl diphosphate -> all-trans-Pentaprenyl diphosphate + Diphosphate  (cytosol)
   Genes: WP_001047354.1 or SEKA_RS19995

14. trans-pentaprenyltranstransferase, EC 2.5.1.90
   Isopentenyl diphosphate + all-trans-Pentaprenyl diphosphate -> all-trans-Hexaprenyl diphosphate + Diphosphate  (cytosol)
   Genes: WP_001047354.1 or SEKA_RS19995

15. trans-hexaprenyltranstransferase, EC 2.5.1.30
   all-trans-Hexaprenyl diphosphate + Isopentenyl diphosphate -> all-trans-Heptaprenyl diphosphate + Diphosphate  (cytosol)
   Genes: SEKA_RS19995 or WP_001047354.1

16. all-trans-Heptaprenyltransferase, EC 2.5.1.90
   all-trans-Heptaprenyl diphosphate + Isopentenyl diphosphate -> all-trans-Octaprenyl diphosphate + Diphosphate  (cytosol)
   Genes: WP_001047354.1 or SEKA_RS19995

17. isopentenyl-diphosphateNAD(P)+ oxidoreductase, EC 1.17.1.2
   1-hydroxy-2-methyl-2-(E)-butenyl 4-diphosphate + proton + Nicotinamide adenine dinucleotide phosphate - reduced -> Water + Isopentenyl diphosphate + Nicotinamide adenine dinucleotide phosphate  (cytosol)
   Genes: SEKA_RS26210 or WP_001166428.1

18. S-prenyl-L-cysteine:oxygen oxidoreductase
   Water + O2 + Prenyl-L-cysteine -> L-cysteine + Hydrogen peroxide + Prenal  (cytosol)
   Genes: WP_000051466.1

19. solanesyl-diphosphate:4-hydroxybenzoate nonaprenyltransferase
   4-hydroxybenzoate + all-trans-Nonaprenyl diphosphate; solanesyl diphosphate <-> Nonaprenyl-4-hydroxybenzoate + Diphosphate  (cytosol)
   Genes: SEKA_RS24330

Genes: SEKA_RS13010, SEKA_RS24330, WP_001166428.1, SEKA_RS26210, SEKA_RS27125, WP_000811905.1, 439842.1.4852.peg, WP_001047354.1, SEKA_RS19995, SEKA_RS24955, SEKA_RS16775, WP_001219245.1, SEKA_RS18135, SEKA_RS18140, WP_000741653.1, WP_000139639.1, SEKA_RS23690, WP_000051466.1